3,6-anhydro-alpha-L-galactopyranose degradation in Enterococcus faecalis
Subsystem of KB1 (AGStecher/OMM12-Resource), a genome-scale metabolic model of Enterococcus faecalis. It holds 6 reactions and 7 genes.

- ATP + 2-keto-3-deoxygluconate → H+ + ADP + 2-Keto-3-deoxy-6-phosphogluconate in the cytosol. ATP:2-dehydro-3-deoxy-D-gluconate 6-phosphotransferase (EC 2.7.1.178, 2.7.1.45), encoded by QQR11338_1. MetaNetX MNXR97216.
- 2-Keto-3-deoxy-6-phosphogluconate ⇌ Pyruvate + Glyceraldehyde3-phosphate in the cytosol. 2-dehydro-3-deoxy-D-gluconate-6-phosphate D-glyceraldehyde-3-phosphate-lyase (EC 4.1.2.55, 4.1.2.14), encoded by QQR11563_1 or QQR13092_1. KEGG R05605; MetaNetX MNXR97897.
- 2-Dehydro-3-deoxy-D-galactonate 6-phosphate ⇌ Pyruvate + Glyceraldehyde3-phosphate in the cytosol. 2-dehydro-3-deoxy-D-galactonate-6-phosphate D-glyceraldehyde-3-phosphate-lyase (pyruvate-forming) (EC 4.1.2.55, 4.1.2.14), encoded by QQR11563_1 or QQR13092_1. KEGG R01064; MetaNetX MNXR97220.
- (2R)-2-hydroxy-4-oxopentanedioate ⇌ Pyruvate + Glyoxalate in the cytosol. D-4-Hydroxy-2-oxoglutarate glyoxylate-lyase (EC 4.1.1.112, 4.1.1.3, 7.2.4.2), encoded by ((QQR12717_1 or QQR13378_1) and QQR13382_1) or QQR11563_1 or QQR13092_1.
- NAD + 2-keto-3-deoxygluconate ⇌ H+ + NADH + 2,5-Diketo-3-deoxy-D-gluconate in the cytosol. 2-Dehydro-3-deoxy-D-gluconate:NAD+ 5-oxidoreductase (EC 1.1.1.127), encoded by QQR11340_1. MetaNetX MNXR107048.
- ATP + 2-keto-3-deoxygluconate → H+ + ADP + 2-Dehydro-3-deoxy-D-galactonate 6-phosphate in the cytosol. ATP:2-dehydro-3-deoxy-D-gluconate 6-phosphotransferase (EC 2.7.1.178, 2.7.1.45), encoded by QQR11338_1.